Pathway: Biosynthesis of cofactors - Brevundimonas sp. GW460-12-10-14-LB2
KEGG pathway brg01240
Organism: Brevundimonas sp. GW460-12-10-14-LB2 (Prokaryotes > Bacteria > Alphaproteobacteria > Brevundimonas)
The steps and any description are KEGG's general ones. This genome's genes are matched to them by orthology.
Class: Pathway map

Pyrimidine ribonucleotide biosynthesis, UMP => UDP/UTP,CDP/CTP (module M00052, complete in this genome):
1. UMP <=> UDP. ATP + UMP <=> ADP + UDP (R00158, EC 2.7.4.22). Catalysed by uridylate kinase: pyrH (A4249_06270).
2. UDP <=> UTP. ATP + UDP <=> ADP + UTP (R00156, EC 2.7.4.6). Catalysed by nucleoside-diphosphate kinase: ndk (A4249_08240).
3. UTP => CTP. ATP + UTP + Ammonia <=> ADP + Orthophosphate + CTP (R00571, EC 6.3.4.2). Catalysed by CTP synthase: A4249_06140. Alternatively: ATP + UTP + L-Glutamine + H2O <=> ADP + Orthophosphate + CTP + L-Glutamate (R00573, EC 6.3.4.2). Catalysed by CTP synthase: A4249_06140.
4. CTP <=> CDP. ATP + CDP <=> ADP + CTP (R00570, EC 2.7.4.6). Catalysed by nucleoside-diphosphate kinase: ndk.

NAD biosynthesis, aspartate => quinolinate => NAD (module M00115, complete in this genome):
1. L-Aspartate => Iminoaspartate. L-Aspartate + Oxygen <=> Iminoaspartate + Hydrogen peroxide (R00481, EC 1.4.3.16). Catalysed by L-aspartate oxidase: A4249_00630.
2. Iminoaspartate => Quinolinate. Quinolinate + 2 H2O + Orthophosphate <=> Iminoaspartate + Glycerone phosphate (R04292, EC 2.5.1.72). Catalysed by quinolinate synthase: A4249_00620.
3. Quinolinate => Nicotinate D-ribonucleotide. Nicotinate D-ribonucleotide + Diphosphate + CO2 <=> Quinolinate + 5-Phospho-alpha-D-ribose 1-diphosphate (R03348, EC 2.4.2.19). Catalysed by nicotinate-nucleotide pyrophosphorylase (carboxylating): A4249_00635.
4. Nicotinate D-ribonucleotide => Deamino-NAD+. ATP + Nicotinate D-ribonucleotide <=> Diphosphate + Deamino-NAD+ (R03005, EC 2.7.7.18). Catalysed by nicotinate-nucleotide adenylyltransferase: A4249_14820.
5. Deamino-NAD+ => NAD+. ATP + Deamino-NAD+ + L-Glutamine + H2O <=> AMP + Diphosphate + NAD+ + L-Glutamate (R00257, EC 6.3.5.1). Catalysed by NAD+ synthase (glutamine-hydrolysing): nadE (A4249_14945).

Coenzyme A biosynthesis, pantothenate => CoA (module M00120, complete in this genome):
1. Pantothenate => D-4'-Phosphopantothenate. ATP + Pantothenate <=> ADP + D-4'-Phosphopantothenate (R03018, EC 2.7.1.33). Catalysed by type III pantothenate kinase: A4249_06335.
2. D-4'-Phosphopantothenate => (R)-4'-Phosphopantothenoyl-L-cysteine. CTP + D-4'-Phosphopantothenate + L-Cysteine <=> CMP + Diphosphate + (R)-4'-Phosphopantothenoyl-L-cysteine (R04231, EC 6.3.2.5). Catalysed by phosphopantothenoylcysteine decarboxylase / phosphopantothenate---cysteine ligase: A4249_13470.
3. (R)-4'-Phosphopantothenoyl-L-cysteine => Pantetheine 4'-phosphate. (R)-4'-Phosphopantothenoyl-L-cysteine <=> Pantetheine 4'-phosphate + CO2 (R03269, EC 4.1.1.36). Catalysed by phosphopantothenoylcysteine decarboxylase / phosphopantothenate---cysteine ligase: A4249_13470.
4. Pantetheine 4'-phosphate => Dephospho-CoA. ATP + Pantetheine 4'-phosphate <=> Diphosphate + Dephospho-CoA (R03035, EC 2.7.7.3). Catalysed by pantetheine-phosphate adenylyltransferase: A4249_02805.
5. Dephospho-CoA => CoA. ATP + Dephospho-CoA <=> ADP + CoA (R00130, EC 2.7.1.24). Catalysed by dephospho-CoA kinase: A4249_13660.

Adenine ribonucleotide biosynthesis, IMP => ADP,ATP (module M00049, complete in this genome):
1. IMP => N6-(1,2-Dicarboxyethyl)-AMP. GTP + IMP + L-Aspartate <=> GDP + Orthophosphate + N6-(1,2-Dicarboxyethyl)-AMP (R01135, EC 6.3.4.4). Catalysed by adenylosuccinate synthase: A4249_10080.
2. N6-(1,2-Dicarboxyethyl)-AMP => AMP. N6-(1,2-Dicarboxyethyl)-AMP <=> Fumarate + AMP (R01083, EC 4.3.2.2). Catalysed by adenylosuccinate lyase: A4249_00920.
3. AMP => ADP. ATP + AMP <=> 2 ADP (R00127, EC 2.7.4.3). Catalysed by adenylate kinase: A4249_04020.
4. ADP => ATP. ATP + NDP <=> ADP + Nucleoside triphosphate (R00331, EC 2.7.4.6). Catalysed by nucleoside-diphosphate kinase: ndk.

Lipoic acid biosynthesis, plants and bacteria, octanoyl-ACP => dihydrolipoyl-E2/H (module M00881, complete in this genome):
1. Octanoyl-[acp] => [Lipoyl-carrier protein E2]-N6-octanoyl-L-lysine. Octanoyl-[acp] + Lipoyl-carrier protein E2 <=> [Lipoyl-carrier protein E2]-N6-octanoyl-L-lysine + Acyl-carrier protein (R12427, EC 2.3.1.181). Catalysed by lipoyl(octanoyl) transferase: A4249_07350.
2. [Lipoyl-carrier protein E2]-N6-octanoyl-L-lysine => Enzyme N6-(dihydrolipoyl)lysine. [Lipoyl-carrier protein E2]-N6-octanoyl-L-lysine + [Fe-S] cluster scaffold protein carrying a [4Fe-4S]2+ cluster + 2 S-Adenosyl-L-methionine + 2 Reduced [2Fe-2S] ferredoxin + 8 H+ <=> Enzyme N6-(dihydrolipoyl)lysine + [Fe-S] cluster scaffold protein + 2 Hydrogen sulfide + 4 Fe2+ + 2 L-Methionine + 2 5'-Deoxyadenosine + 2 Oxidized [2Fe-2S] ferredoxin (R12423, EC 2.8.1.8). Catalysed by lipoyl synthase: A4249_04890.
3. From the substrate of step 1: Octanoyl-[acp] => [Glycine cleavage system H]-N6-octanoyl-L-lysine. Octanoyl-[acp] + Glycine cleavage system H <=> [Glycine cleavage system H]-N6-octanoyl-L-lysine + Acyl-carrier protein (R12428, EC 2.3.1.181). Catalysed by lipoyl(octanoyl) transferase: A4249_07350.
4. [Glycine cleavage system H]-N6-octanoyl-L-lysine => Dihydrolipoylprotein. [Glycine cleavage system H]-N6-octanoyl-L-lysine + [Fe-S] cluster scaffold protein carrying a [4Fe-4S]2+ cluster + 2 S-Adenosyl-L-methionine + 2 Reduced [2Fe-2S] ferredoxin + 8 H+ <=> Dihydrolipoylprotein + [Fe-S] cluster scaffold protein + 2 Hydrogen sulfide + 4 Fe2+ + 2 L-Methionine + 2 5'-Deoxyadenosine + 2 Oxidized [2Fe-2S] ferredoxin (R12424, EC 2.8.1.8). Catalysed by lipoyl synthase: A4249_04890.

Glutathione biosynthesis, glutamate => glutathione (module M00118, complete in this genome):
1. L-Glutamate => gamma-L-Glutamyl-L-cysteine. ATP + L-Glutamate + L-Cysteine <=> ADP + Orthophosphate + gamma-L-Glutamyl-L-cysteine (R00894, EC 6.3.2.2). Catalysed by glutamate---cysteine ligase: A4249_00345.
2. gamma-L-Glutamyl-L-cysteine => Glutathione. ATP + gamma-L-Glutamyl-L-cysteine + Glycine <=> ADP + Orthophosphate + Glutathione (R00497, EC 6.3.2.3). Catalysed by glutathione synthase: A4249_14145.

Pimeloyl-ACP biosynthesis, BioC-BioH pathway, malonyl-ACP => pimeloyl-ACP (module M00572, partly present):
1. Malonyl-[acyl-carrier protein] => Malonyl-[acp] methyl ester. Reaction R09543. No gene is listed for this step.
2. Malonyl-[acp] methyl ester => 3-Ketoglutaryl-[acp] methyl ester. Malonyl-[acp] methyl ester + Malonyl-[acyl-carrier protein] <=> 3-Ketoglutaryl-[acp] methyl ester + CO2 + Acyl-carrier protein (R10115, EC 2.3.1.179, 2.3.1.41). Catalysed by 3-oxoacyl-[acyl-carrier-protein] synthase I: A4249_12355; 3-oxoacyl-[acyl-carrier-protein] synthase II: A4249_06795.
3. 3-Ketoglutaryl-[acp] methyl ester => 3-Hydroxyglutaryl-[acp] methyl ester. 3-Ketoglutaryl-[acp] methyl ester + NADPH + H+ <=> 3-Hydroxyglutaryl-[acp] methyl ester + NADP+ (R10116, EC 1.1.1.100). Catalysed by 3-oxoacyl-[acyl-carrier protein] reductase: A4249_06805, fabG (A4249_09505), A4249_12230.
4. 3-Hydroxyglutaryl-[acp] methyl ester => Enoylglutaryl-[acp] methyl ester. 3-Hydroxyglutaryl-[acp] methyl ester <=> Enoylglutaryl-[acp] methyl ester + H2O (R10117, EC 4.2.1.59). Catalysed by 3-hydroxyacyl-[acyl-carrier-protein] dehydratase: A4249_06225.
5. Enoylglutaryl-[acp] methyl ester => Glutaryl-[acp] methyl ester. Enoylglutaryl-[acp] methyl ester + NADPH + H+ <=> Glutaryl-[acp] methyl ester + NADP+ (R10118, EC 1.3.1.10). Catalysed by enoyl-[acyl-carrier protein] reductase I: A4249_14885.
6. Glutaryl-[acp] methyl ester => 3-Ketopimeloyl-[acp] methyl ester. Glutaryl-[acp] methyl ester + Malonyl-[acyl-carrier protein] <=> 3-Ketopimeloyl-[acp] methyl ester + CO2 + Acyl-carrier protein (R10119, EC 2.3.1.179, 2.3.1.41). Catalysed by 3-oxoacyl-[acyl-carrier-protein] synthase I: A4249_12355; 3-oxoacyl-[acyl-carrier-protein] synthase II: A4249_06795.
7. 3-Ketopimeloyl-[acp] methyl ester => 3-Hydroxypimeloyl-[acp] methyl ester. 3-Ketopimeloyl-[acp] methyl ester + NADPH + H+ <=> 3-Hydroxypimeloyl-[acp] methyl ester + NADP+ (R10120, EC 1.1.1.100). Catalysed by 3-oxoacyl-[acyl-carrier protein] reductase: A4249_06805, fabG, A4249_12230.
8. 3-Hydroxypimeloyl-[acp] methyl ester => Enoylpimeloyl-[acp] methyl ester. 3-Hydroxypimeloyl-[acp] methyl ester <=> Enoylpimeloyl-[acp] methyl ester + H2O (R10121, EC 4.2.1.59). Catalysed by 3-hydroxyacyl-[acyl-carrier-protein] dehydratase: A4249_06225.
9. Enoylpimeloyl-[acp] methyl ester => Pimeloyl-[acyl-carrier protein] methyl ester. Enoylpimeloyl-[acp] methyl ester + NADPH + H+ <=> Pimeloyl-[acyl-carrier protein] methyl ester + NADP+ (R10122, EC 1.3.1.10). Catalysed by enoyl-[acyl-carrier protein] reductase I: A4249_14885.
10. Pimeloyl-[acyl-carrier protein] methyl ester => Pimeloyl-[acyl-carrier protein]. Pimeloyl-[acyl-carrier protein] methyl ester + H2O <=> Pimeloyl-[acyl-carrier protein] + Methanol (R09725, EC 3.1.1.85). Catalysed by pimeloyl-[acyl-carrier protein] methyl ester esterase: A4249_14525.

Riboflavin biosynthesis, plants and bacteria, GTP => riboflavin/FMN/FAD (module M00125, partly present):
1. GTP => 2,5-Diamino-6-(5-phospho-D-ribosylamino)pyrimidin-4(3H)-one. GTP + 4 H2O <=> Formate + 2,5-Diamino-6-(5-phospho-D-ribosylamino)pyrimidin-4(3H)-one + 2 Orthophosphate (R00425, EC 3.5.4.25). Catalysed by 3,4-dihydroxy 2-butanone 4-phosphate synthase / GTP cyclohydrolase II: A4249_06025.
2. 2,5-Diamino-6-(5-phospho-D-ribosylamino)pyrimidin-4(3H)-one => 5-Amino-6-(5'-phosphoribosylamino)uracil. 2,5-Diamino-6-(5-phospho-D-ribosylamino)pyrimidin-4(3H)-one + H2O <=> 5-Amino-6-(5'-phosphoribosylamino)uracil + Ammonia (R03459, EC 3.5.4.26). Catalysed by diaminohydroxyphosphoribosylaminopyrimidine deaminase / 5-amino-6-(5-phosphoribosylamino)uracil reductase: A4249_06035, A4249_15395.
3. 5-Amino-6-(5'-phosphoribosylamino)uracil => 5-Amino-6-(5'-phospho-D-ribitylamino)uracil. 5-Amino-6-(5'-phospho-D-ribitylamino)uracil + NADP+ <=> 5-Amino-6-(5'-phosphoribosylamino)uracil + NADPH + H+ (R03458, EC 1.1.1.193). Catalysed by diaminohydroxyphosphoribosylaminopyrimidine deaminase / 5-amino-6-(5-phosphoribosylamino)uracil reductase: A4249_06035, A4249_15395.
4. 5-Amino-6-(5'-phospho-D-ribitylamino)uracil => 5-Amino-6-(1-D-ribitylamino)uracil. Reaction R07280. No gene is listed for this step.
5. New starting compound: D-Ribulose 5-phosphate => L-3,4-Dihydroxybutan-2-one 4-phosphate. D-Ribulose 5-phosphate <=> L-3,4-Dihydroxybutan-2-one 4-phosphate + Formate (R07281, EC 4.1.99.12). Catalysed by 3,4-dihydroxy 2-butanone 4-phosphate synthase / GTP cyclohydrolase II: A4249_06025.
6. 5-Amino-6-(1-D-ribitylamino)uracil + L-3,4-Dihydroxybutan-2-one 4-phosphate => 6,7-Dimethyl-8-(D-ribityl)lumazine. 5-Amino-6-(1-D-ribitylamino)uracil + L-3,4-Dihydroxybutan-2-one 4-phosphate <=> 6,7-Dimethyl-8-(D-ribityl)lumazine + 2 H2O + Orthophosphate (R04457, EC 2.5.1.78). Catalysed by 6,7-dimethyl-8-ribityllumazine synthase: A4249_06020.
7. 6,7-Dimethyl-8-(D-ribityl)lumazine => Riboflavin. 2 6,7-Dimethyl-8-(D-ribityl)lumazine <=> Riboflavin + 5-Amino-6-(1-D-ribitylamino)uracil (R00066, EC 2.5.1.9). Catalysed by riboflavin synthase: A4249_06030.
8. Riboflavin => FMN. ATP + Riboflavin <=> ADP + FMN (R00549, EC 2.7.1.26). Catalysed by riboflavin kinase / FMN adenylyltransferase: A4249_02215.
9. FMN => FAD. ATP + FMN <=> Diphosphate + FAD (R00161, EC 2.7.7.2). Catalysed by riboflavin kinase / FMN adenylyltransferase: A4249_02215.

Heme biosynthesis, plants and bacteria, glutamate => heme (module M00121, partly present):
1. L-Glutamate => L-Glutamyl-tRNA(Glu). tRNA(Glu) + L-Glutamate + ATP <=> L-Glutamyl-tRNA(Glu) + Diphosphate + AMP (R05578, EC 6.1.1.17). Catalysed by glutamyl-tRNA synthetase: A4249_06195, A4249_08530.
2. L-Glutamyl-tRNA(Glu) => (S)-4-Amino-5-oxopentanoate. Reaction R04109. No gene is listed for this step.
3. (S)-4-Amino-5-oxopentanoate => 5-Aminolevulinate. Reaction R02272. No gene is listed for this step.
4. 5-Aminolevulinate => Porphobilinogen. 2 5-Aminolevulinate <=> Porphobilinogen + 2 H2O (R00036, EC 4.2.1.24). Catalysed by porphobilinogen synthase: A4249_06065.
5. Porphobilinogen => Hydroxymethylbilane. 4 Porphobilinogen + H2O <=> Hydroxymethylbilane + 4 Ammonia (R00084, EC 2.5.1.61). Catalysed by hydroxymethylbilane synthase: A4249_15445.
6. Hydroxymethylbilane => Uroporphyrinogen III. Hydroxymethylbilane <=> Uroporphyrinogen III + H2O (R03165, EC 4.2.1.75). Catalysed by uroporphyrinogen-III synthase: A4249_15440.
7. Uroporphyrinogen III => Coproporphyrinogen III. Uroporphyrinogen III <=> Coproporphyrinogen III + 4 CO2 (R03197, EC 4.1.1.37). Catalysed by uroporphyrinogen decarboxylase: A4249_13680.
8. Coproporphyrinogen III => Protoporphyrinogen IX. Coproporphyrinogen III + Oxygen <=> Protoporphyrinogen IX + 2 CO2 + 2 H2O (R03220, EC 1.3.3.3). Catalysed by coproporphyrinogen III oxidase: A4249_02545.
9. Protoporphyrinogen IX => Protoporphyrin. Protoporphyrinogen IX + 3 Acceptor <=> Protoporphyrin + 3 Reduced acceptor (R12605, EC 1.3.99.-). Catalysed by protoporphyrinogen IX oxidase: A4249_13690.
10. Protoporphyrin => Heme. Protoporphyrin + Fe2+ <=> Heme + 2 H+ (R00310, EC 4.98.1.1). Catalysed by protoporphyrin/coproporphyrin ferrochelatase: A4249_13685.

Ubiquinone biosynthesis, prokaryotes, chorismate (+ polyprenyl-PP) => ubiquinol (module M00117, partly present):
1. Chorismate <=> 4-Hydroxybenzoate. Reaction R01302. No gene is listed for this step.
2. 4-Hydroxybenzoate + all-trans-Polyprenyl diphosphate => 4-Hydroxy-3-polyprenylbenzoate. all-trans-Polyprenyl diphosphate + 4-Hydroxybenzoate <=> 4-Hydroxy-3-polyprenylbenzoate + Diphosphate (R05000, EC 2.5.1.39). Catalysed by 4-hydroxybenzoate polyprenyltransferase: A4249_00085.
3. 4-Hydroxy-3-polyprenylbenzoate => 2-Polyprenylphenol. 2-Polyprenylphenol + CO2 <=> 4-Hydroxy-3-polyprenylbenzoate (R04985, EC 4.1.1.98). Catalysed by 4-hydroxy-3-polyprenylbenzoate decarboxylase: A4249_09180; flavin prenyltransferase: A4249_08895.
4. 2-Polyprenylphenol => 2-Polyprenyl-6-hydroxyphenol. Reaction R08768. No gene is listed for this step.
5. 2-Polyprenyl-6-hydroxyphenol => 2-Polyprenyl-6-methoxyphenol. 2-Polyprenyl-6-hydroxyphenol + S-Adenosyl-L-methionine <=> 2-Polyprenyl-6-methoxyphenol + S-Adenosyl-L-homocysteine (R08769, EC 2.1.1.222). Catalysed by 2-polyprenyl-6-hydroxyphenyl methylase / 3-demethylubiquinone-9 3-methyltransferase: A4249_14500.
6. 2-Polyprenyl-6-methoxyphenol => 2-Methoxy-6-all-trans-polyprenyl-1,4-benzoquinol. 2-Polyprenyl-6-methoxyphenol + Oxygen <=> 2-Methoxy-6-all-trans-polyprenyl-1,4-benzoquinol + H2O (R12658, EC 1.14.13.-). Catalysed by 2-octaprenyl-6-methoxyphenol hydroxylase: A4249_13320.
7. 2-Methoxy-6-all-trans-polyprenyl-1,4-benzoquinol => 5-Methoxy-2-methyl-3-(all-trans-polyprenyl)benzene-1,4-diol. S-Adenosyl-L-methionine + 2-Methoxy-6-all-trans-polyprenyl-1,4-benzoquinol <=> S-Adenosyl-L-homocysteine + 5-Methoxy-2-methyl-3-(all-trans-polyprenyl)benzene-1,4-diol (R09737, EC 2.1.1.201). Catalysed by demethylmenaquinone methyltransferase / 2-methoxy-6-polyprenyl-1,4-benzoquinol methylase: A4249_13950.
8. 5-Methoxy-2-methyl-3-(all-trans-polyprenyl)benzene-1,4-diol => 3-Demethylubiquinol. 5-Methoxy-2-methyl-3-(all-trans-polyprenyl)benzene-1,4-diol + Reduced acceptor + Oxygen <=> 3-Demethylubiquinol + Acceptor + H2O (R12067, EC 1.14.99.60). Catalysed by 3-demethoxyubiquinol 3-hydroxylase: A4249_11175.
9. 3-Demethylubiquinol => Ubiquinol. S-Adenosyl-L-methionine + 3-Demethylubiquinol <=> S-Adenosyl-L-homocysteine + Ubiquinol (R12657, EC 2.1.1.64). Catalysed by 2-polyprenyl-6-hydroxyphenyl methylase / 3-demethylubiquinone-9 3-methyltransferase: A4249_14500.

Tetrahydrofolate biosynthesis, mediated by ribA and trpF, GTP => THF (module M00840, partly present):
1. GTP => 2,5-Diamino-6-(5-phospho-D-ribosylamino)pyrimidin-4(3H)-one. Reaction R00425 (A4249_06025), as in step 1 of module M00125.
2. 2,5-Diamino-6-(5-phospho-D-ribosylamino)pyrimidin-4(3H)-one => Dihydroneopterin phosphate. Reaction R11072. No gene is listed for this step.
3. Dihydroneopterin phosphate => 7,8-Dihydroneopterin. Reaction R04621. No gene is listed for this step.
4. 7,8-Dihydroneopterin => 6-(Hydroxymethyl)-7,8-dihydropterin. 7,8-Dihydroneopterin <=> Glycolaldehyde + 6-(Hydroxymethyl)-7,8-dihydropterin (R03504, EC 4.1.2.25). Catalysed by 7,8-dihydroneopterin aldolase/epimerase/oxygenase: A4249_01700.
5. 6-(Hydroxymethyl)-7,8-dihydropterin => 6-Hydroxymethyl-7,8-dihydropterin diphosphate. ATP + 6-(Hydroxymethyl)-7,8-dihydropterin <=> AMP + 6-Hydroxymethyl-7,8-dihydropterin diphosphate (R03503, EC 2.7.6.3). Catalysed by 2-amino-4-hydroxy-6-hydroxymethyldihydropteridine diphosphokinase: A4249_05500.
6. From the product of step 4: 6-(Hydroxymethyl)-7,8-dihydropterin => Dihydropteroate. 6-(Hydroxymethyl)-7,8-dihydropterin + 4-Aminobenzoate <=> Dihydropteroate + H2O (R03066, EC 2.5.1.15). Catalysed by dihydropteroate synthase: A4249_15975.
7. From the product of step 5: 6-Hydroxymethyl-7,8-dihydropterin diphosphate => Dihydropteroate. 6-Hydroxymethyl-7,8-dihydropterin diphosphate + 4-Aminobenzoate <=> Diphosphate + Dihydropteroate (R03067, EC 2.5.1.15). Catalysed by dihydropteroate synthase: A4249_15975.
8. Dihydropteroate => Dihydrofolate. ATP + Dihydropteroate + L-Glutamate <=> ADP + Orthophosphate + Dihydrofolate (R02237, EC 6.3.2.12, 6.3.2.17). Catalysed by dihydrofolate synthase / folylpolyglutamate synthase: A4249_11310.
9. Dihydrofolate <=> Tetrahydrofolate. Tetrahydrofolate + NAD+ <=> Dihydrofolate + NADH + H+ (R00936, EC 1.5.1.3). Catalysed by dihydrofolate reductase: A4249_05055. Alternatively: Tetrahydrofolate + NADP+ <=> Dihydrofolate + NADPH + H+ (R00939, EC 1.5.1.3). Catalysed by dihydrofolate reductase: A4249_05055.

De novo pyrimidine biosynthesis, glutamine (+ PRPP) => UMP (module M00051, partly present):
1. L-Glutamine => Carbamoyl phosphate. 2 ATP + L-Glutamine + HCO3- + H2O <=> 2 ADP + Orthophosphate + L-Glutamate + Carbamoyl phosphate (R00575, EC 6.3.5.5). Catalysed by carbamoyl-phosphate synthase large subunit: A4249_00725; carbamoyl-phosphate synthase small subunit: A4249_16145.
2. Carbamoyl phosphate => N-Carbamoyl-L-aspartate. Carbamoyl phosphate + L-Aspartate <=> Orthophosphate + N-Carbamoyl-L-aspartate (R01397, EC 2.1.3.2). Catalysed by aspartate carbamoyltransferase catalytic subunit: pyrB (A4249_04265).
3. N-Carbamoyl-L-aspartate => (S)-Dihydroorotate. (S)-Dihydroorotate + H2O <=> N-Carbamoyl-L-aspartate (R01993, EC 3.5.2.3). Catalysed by dihydroorotase: A4249_04260, A4249_09475.
4. (S)-Dihydroorotate => Orotate. (S)-Dihydroorotate + Quinone <=> Orotate + Hydroquinone (R01868, EC 1.3.5.2). Catalysed by dihydroorotate dehydrogenase: A4249_00280.
5. Orotate + 5-Phospho-alpha-D-ribose 1-diphosphate => Orotidine 5'-phosphate. Orotidine 5'-phosphate + Diphosphate <=> Orotate + 5-Phospho-alpha-D-ribose 1-diphosphate (R01870, EC 2.4.2.10). Catalysed by orotate phosphoribosyltransferase: A4249_05520.
6. Orotidine 5'-phosphate => UMP. Orotidine 5'-phosphate <=> UMP + CO2 (R00965, EC 4.1.1.23). Catalysed by orotidine-5'-phosphate decarboxylase: A4249_14670.

Siroheme biosynthesis, glutamyl-tRNA => siroheme (module M00846, partly present):
1. L-Glutamyl-tRNA(Glu) => (S)-4-Amino-5-oxopentanoate. Reaction R04109. No gene is listed for this step.
2. (S)-4-Amino-5-oxopentanoate => 5-Aminolevulinate. Reaction R02272. No gene is listed for this step.
3. 5-Aminolevulinate => Porphobilinogen. Reaction R00036 (A4249_06065), as in step 4 of module M00121.
4. Porphobilinogen => Hydroxymethylbilane. Reaction R00084 (A4249_15445), as in step 5 of module M00121.
5. Hydroxymethylbilane => Uroporphyrinogen III. Reaction R03165 (A4249_15440), as in step 6 of module M00121.
6. Uroporphyrinogen III => Precorrin 2. 2 S-Adenosyl-L-methionine + Uroporphyrinogen III <=> 2 S-Adenosyl-L-homocysteine + Precorrin 2 (R03194, EC 2.1.1.107). Catalysed by uroporphyrin-III C-methyltransferase / precorrin-2 dehydrogenase / sirohydrochlorin ferrochelatase: A4249_09680.
7. Precorrin 2 => Sirohydrochlorin. Precorrin 2 + NAD+ <=> Sirohydrochlorin + NADH + H+ (R03947, EC 1.3.1.76). Catalysed by uroporphyrin-III C-methyltransferase / precorrin-2 dehydrogenase / sirohydrochlorin ferrochelatase: A4249_09680.
8. Sirohydrochlorin => Siroheme. Siroheme + 2 H+ <=> Fe2+ + Sirohydrochlorin (R02864, EC 4.99.1.4). Catalysed by uroporphyrin-III C-methyltransferase / precorrin-2 dehydrogenase / sirohydrochlorin ferrochelatase: A4249_09680.

Thiamine biosynthesis, prokaryotes, AIR (+ DXP/glycine) => TMP/TPP (module M00895, partly present):
1. Sulfur-carrier protein => Adenylyl-[sulfur-carrier protein]. Reaction R07459. No gene is listed for this step.
2. Adenylyl-[sulfur-carrier protein] => Thiocarboxy-[sulfur-carrier protein]. Reaction R07461. No gene is listed for this step.
3. New starting compound: Glycine => Iminoglycine. Glycine + Oxygen <=> Iminoglycine + Hydrogen peroxide (R07463, EC 1.4.3.19). Catalysed by glycine oxidase: A4249_07835.
4. 1-Deoxy-D-xylulose 5-phosphate + Iminoglycine + Thiocarboxy-[sulfur-carrier protein] => 2-[(2R,5Z)-2-Carboxy-4-methylthiazol-5(2H)-ylidene]ethyl phosphate. 1-Deoxy-D-xylulose 5-phosphate + Iminoglycine + Thiocarboxy-[sulfur-carrier protein] <=> 2-[(2R,5Z)-2-Carboxy-4-methylthiazol-5(2H)-ylidene]ethyl phosphate + Sulfur-carrier protein + 2 H2O (R10247, EC 2.8.1.10). Catalysed by thiazole synthase: A4249_07980.
5. 2-[(2R,5Z)-2-Carboxy-4-methylthiazol-5(2H)-ylidene]ethyl phosphate => 2-(2-Carboxy-4-methylthiazol-5-yl)ethyl phosphate. Reaction R09977. No gene is listed for this step.
6. New starting compound: Aminoimidazole ribotide => 4-Amino-2-methyl-5-(phosphooxymethyl)pyrimidine. Aminoimidazole ribotide + S-Adenosyl-L-methionine <=> 4-Amino-2-methyl-5-(phosphooxymethyl)pyrimidine + 5'-Deoxyadenosine + L-Methionine + Formate + CO (R03472, EC 4.1.99.17). Catalysed by phosphomethylpyrimidine synthase: A4249_15720.
7. 4-Amino-2-methyl-5-(phosphooxymethyl)pyrimidine => 4-Amino-5-hydroxymethyl-2-methylpyrimidine diphosphate. ATP + 4-Amino-2-methyl-5-(phosphooxymethyl)pyrimidine <=> ADP + 4-Amino-5-hydroxymethyl-2-methylpyrimidine diphosphate (R04509, EC 2.7.4.7). Catalysed by hydroxymethylpyrimidine/phosphomethylpyrimidine kinase: A4249_15990.
8. 4-Amino-5-hydroxymethyl-2-methylpyrimidine diphosphate + 2-(2-Carboxy-4-methylthiazol-5-yl)ethyl phosphate => Thiamin monophosphate. 4-Amino-5-hydroxymethyl-2-methylpyrimidine diphosphate + 2-(2-Carboxy-4-methylthiazol-5-yl)ethyl phosphate <=> Thiamin monophosphate + Diphosphate + CO2 (R10712, EC 2.5.1.3). Catalysed by thiamine-phosphate pyrophosphorylase: A4249_08815, A4249_13760.
9. Thiamin monophosphate => Thiamin diphosphate. ATP + Thiamin monophosphate <=> ADP + Thiamin diphosphate (R00617, EC 2.7.4.16). Catalysed by thiamine-monophosphate kinase: A4249_06010.

Pyridoxal phosphate biosynthesis, erythrose-4P => pyridoxal-P (module M00124, partly present):
1. D-Erythrose 4-phosphate <=> 4-Phospho-D-erythronate. Reaction R01825. No gene is listed for this step.
2. 4-Phospho-D-erythronate <=> 2-Oxo-3-hydroxy-4-phosphobutanoate. Reaction R04210. No gene is listed for this step.
3. 2-Oxo-3-hydroxy-4-phosphobutanoate <=> O-Phospho-4-hydroxy-L-threonine. O-Phospho-4-hydroxy-L-threonine + 2-Oxoglutarate <=> 2-Oxo-3-hydroxy-4-phosphobutanoate + L-Glutamate (R05085, EC 2.6.1.52). Catalysed by phosphoserine aminotransferase: A4249_10085.
4. O-Phospho-4-hydroxy-L-threonine => 2-Amino-3-oxo-4-phosphonooxybutyrate. O-Phospho-4-hydroxy-L-threonine + NAD+ <=> 2-Amino-3-oxo-4-phosphonooxybutyrate + NADH + H+ (R05681, EC 1.1.1.262). Catalysed by 4-hydroxythreonine-4-phosphate dehydrogenase: A4249_06760.
5. 2-Amino-3-oxo-4-phosphonooxybutyrate => 3-Amino-2-oxopropyl phosphate. 2-Amino-3-oxo-4-phosphonooxybutyrate <=> 3-Amino-2-oxopropyl phosphate + CO2 (R07406, EC 1.1.1.262). Catalysed by 4-hydroxythreonine-4-phosphate dehydrogenase: A4249_06760.
6. 3-Amino-2-oxopropyl phosphate => Pyridoxine phosphate. 3-Amino-2-oxopropyl phosphate + 1-Deoxy-D-xylulose 5-phosphate <=> Pyridoxine phosphate + Orthophosphate + 2 H2O (R05838, EC 2.6.99.2). Catalysed by pyridoxine 5-phosphate synthase: A4249_05525.
7. Pyridoxine phosphate => Pyridoxal phosphate. Pyridoxine phosphate + Oxygen <=> Hydrogen peroxide + Pyridoxal phosphate (R00278, EC 1.4.3.5). Catalysed by pyridoxamine 5'-phosphate oxidase: A4249_08785.

NAD biosynthesis, tryptophan => quinolinate => NAD (module M00912, partly present):
1. L-Tryptophan => L-Formylkynurenine. L-Tryptophan + Oxygen <=> L-Formylkynurenine (R00678, EC 1.13.11.11). Catalysed by tryptophan 2,3-dioxygenase: A4249_14035.
2. L-Formylkynurenine => L-Kynurenine. L-Formylkynurenine + H2O <=> Formate + L-Kynurenine (R01959, EC 3.5.1.9). Catalysed by arylformamidase: A4249_10775.
3. L-Kynurenine => 3-Hydroxy-L-kynurenine. Reaction R01960. No gene is listed for this step.
4. 3-Hydroxy-L-kynurenine => 3-Hydroxyanthranilate. Reaction R02668. No gene is listed for this step.
5. 3-Hydroxyanthranilate => 2-Amino-3-carboxymuconate semialdehyde. Reaction R02665. No gene is listed for this step.
6. 2-Amino-3-carboxymuconate semialdehyde => Quinolinate. Quinolinate + H2O <=> 2-Amino-3-carboxymuconate semialdehyde (R04293). Non-enzymatic.
7. Quinolinate => Nicotinate D-ribonucleotide. Reaction R03348 (A4249_00635), as in step 3 of module M00115.
8. Nicotinate D-ribonucleotide => Deamino-NAD+. Reaction R03005 (A4249_14820), as in step 4 of module M00115.
9. Deamino-NAD+ => NAD+. Reaction R00257 (nadE), as in step 5 of module M00115.

Pantothenate biosynthesis, valine/L-aspartate => pantothenate (module M00119, partly present):
1. L-Valine <=> 3-Methyl-2-oxobutanoic acid. L-Valine + 2-Oxoglutarate <=> 3-Methyl-2-oxobutanoic acid + L-Glutamate (R01214, EC 2.6.1.42). Catalysed by branched-chain amino acid aminotransferase: A4249_09825.
2. 3-Methyl-2-oxobutanoic acid => 2-Dehydropantoate. 5,10-Methylenetetrahydrofolate + 3-Methyl-2-oxobutanoic acid + H2O <=> Tetrahydrofolate + 2-Dehydropantoate (R01226, EC 2.1.2.11). Catalysed by 3-methyl-2-oxobutanoate hydroxymethyltransferase: A4249_03700.
3. 2-Dehydropantoate => (R)-Pantoate. Reaction R02472. No gene is listed for this step.
4. New starting compound: L-Aspartate => beta-Alanine. L-Aspartate <=> beta-Alanine + CO2 (R00489, EC 4.1.1.11). Catalysed by aspartate 1-decarboxylase: A4249_01455.
5. (R)-Pantoate + beta-Alanine => Pantothenate. ATP + (R)-Pantoate + beta-Alanine <=> AMP + Diphosphate + Pantothenate (R02473, EC 6.3.2.1). Catalysed by pantoate--beta-alanine ligase: A4249_06830.

C1-unit interconversion, prokaryotes (module M00140, partly present):
1. Tetrahydrofolate => 5,10-Methylenetetrahydrofolate. 5,10-Methylenetetrahydrofolate + Glycine + H2O <=> Tetrahydrofolate + L-Serine (R00945, EC 2.1.2.1). Catalysed by glycine hydroxymethyltransferase: glyA (A4249_06045).
2. 5,10-Methylenetetrahydrofolate <=> 5,10-Methenyltetrahydrofolate. 5,10-Methylenetetrahydrofolate + NADP+ <=> 5,10-Methenyltetrahydrofolate + NADPH (R01220, EC 1.5.1.5). Catalysed by methylenetetrahydrofolate dehydrogenase (NADP+) / methenyltetrahydrofolate cyclohydrolase: A4249_06650.
3. 5,10-Methenyltetrahydrofolate <=> 10-Formyltetrahydrofolate. 5,10-Methenyltetrahydrofolate + H2O <=> 10-Formyltetrahydrofolate + H+ (R01655, EC 3.5.4.9). Catalysed by methylenetetrahydrofolate dehydrogenase (NADP+) / methenyltetrahydrofolate cyclohydrolase: A4249_06650.
4. 10-Formyltetrahydrofolate => Tetrahydrofolate. Reaction R00943. No gene is listed for this step.

Further reactions:
Hydrogenobyrinate a,c diamide => Cob(II)yrinate a,c diamide. Hydrogenobyrinate a,c diamide + Cobalt ion + ATP + H2O <=> Cob(II)yrinate a,c diamide + Orthophosphate + ADP + H+ (R05227, EC 6.6.1.2). Catalysed by cobaltochelatase CobS: A4249_04495; cobaltochelatase CobT: A4249_12280.
Demethylmenaquinol => Menaquinol. Demethylmenaquinol + S-Adenosyl-L-methionine <=> Menaquinol + S-Adenosyl-L-homocysteine (R09736, EC 2.1.1.163). Catalysed by demethylmenaquinone methyltransferase / 2-methoxy-6-polyprenyl-1,4-benzoquinol methylase: A4249_13950.
Cob(II)yrinate a,c diamide => Adenosyl cobyrinate a,c diamide. 2 ATP + 2 Cob(II)yrinate a,c diamide + [Reduced NADPH---hemoprotein reductase] <=> 2 Triphosphate + 2 Adenosyl cobyrinate a,c diamide + [Oxidized NADPH---hemoprotein reductase] (R12184, EC 2.5.1.17). Catalysed by cob(I)alamin adenosyltransferase: A4249_13860.
Coproporphyrin III => Fe-coproporphyrin III. Fe-coproporphyrin III + 2 H+ <=> Coproporphyrin III + Fe2+ (R11329, EC 4.99.1.9). Catalysed by protoporphyrin/coproporphyrin ferrochelatase: A4249_13685.
Glycine => 5-Aminolevulinate. Succinyl-CoA + Glycine <=> 5-Aminolevulinate + CoA + CO2 (R00830, EC 2.3.1.37). Catalysed by 5-aminolevulinate synthase: A4249_06055.
D-Glucose 1-phosphate => UDP-glucose. UTP + D-Glucose 1-phosphate <=> Diphosphate + UDP-glucose (R00289, EC 2.7.7.9). Catalysed by UTP--glucose-1-phosphate uridylyltransferase: A4249_14890.
UDP-glucose => UDP-glucuronate. UDP-glucose + H2O + 2 NAD+ <=> UDP-glucuronate + 2 NADH + 2 H+ (R00286, EC 1.1.1.22). Catalysed by UDPglucose 6-dehydrogenase: A4249_02200.
Chorismate => 4-Amino-4-deoxychorismate. Chorismate + L-Glutamine <=> 4-Amino-4-deoxychorismate + L-Glutamate (R01716, EC 2.6.1.85). Catalysed by para-aminobenzoate synthetase component I: A4249_12060.
Phylloquinone => Phylloquinol. Phylloquinone + NADH + H+ <=> Phylloquinol + NAD+ (R03816, EC 1.6.5.2). Catalysed by NAD(P)H dehydrogenase (quinone): A4249_04875.
Heme => Heme O. Heme + H2O + trans,trans-Farnesyl diphosphate <=> Heme O + Diphosphate (R07411, EC 2.5.1.141). Catalysed by heme o synthase: A4249_00115.
Heme O => Heme A. Heme O + H2O + 2 Acceptor <=> Heme A + 2 Reduced acceptor (R07412, EC 1.17.99.9). Catalysed by heme a synthase: A4249_05945.
GTP => 7,8-Dihydroneopterin 3'-triphosphate. GTP + H2O <=> 7,8-Dihydroneopterin 3'-triphosphate + Formate (R00424, EC 3.5.4.16). Catalysed by GTP cyclohydrolase IA: A4249_09150, A4249_15225.
7,8-Dihydroneopterin 3'-triphosphate => 6-Pyruvoyltetrahydropterin. 7,8-Dihydroneopterin 3'-triphosphate <=> 6-Pyruvoyltetrahydropterin + Triphosphate (R04286, EC 4.2.3.12). Catalysed by 6-pyruvoyltetrahydropterin/6-carboxytetrahydropterin synthase: A4249_08695.
4-Methyl-5-(2-phosphooxyethyl)thiazole + 4-Amino-5-hydroxymethyl-2-methylpyrimidine diphosphate => Thiamin monophosphate. 4-Amino-5-hydroxymethyl-2-methylpyrimidine diphosphate + 4-Methyl-5-(2-phosphooxyethyl)thiazole <=> Diphosphate + Thiamin monophosphate (R03223, EC 2.5.1.3). Catalysed by thiamine-phosphate pyrophosphorylase: A4249_08815, A4249_13760.
Menaquinone => Menaquinol. Menaquinone + H+ + NADH <=> Menaquinol + NAD+ (R02964, EC 1.6.5.2). Catalysed by NAD(P)H dehydrogenase (quinone): A4249_04875.
NAD+ => NADP+. ATP + NAD+ <=> ADP + NADP+ (R00104, EC 2.7.1.23). Catalysed by NAD+ kinase: A4249_07810.
Dihydrofolate <=> Folate. Dihydrofolate + NAD+ <=> Folate + NADH + H+ (R02235, EC 1.5.1.3). Catalysed by dihydrofolate reductase: A4249_05055.
Folate => Tetrahydrofolate. Tetrahydrofolate + 2 NAD+ <=> Folate + 2 NADH + 2 H+ (R00937, EC 1.5.1.3). Catalysed by dihydrofolate reductase: A4249_05055.
Tetrahydrofolate <=> THF-L-glutamate. ATP + Tetrahydrofolate + L-Glutamate <=> ADP + Orthophosphate + THF-L-glutamate (R00942, EC 6.3.2.17). Catalysed by dihydrofolate synthase / folylpolyglutamate synthase: A4249_11310.
Folate => Tetrahydrofolate. Tetrahydrofolate + 2 NADP+ <=> Folate + 2 NADPH + 2 H+ (R00940, EC 1.5.1.3). Catalysed by dihydrofolate reductase: A4249_05055.
Dihydrofolate <=> Folate. Dihydrofolate + NADP+ <=> Folate + NADPH + H+ (R02236, EC 1.5.1.3). Catalysed by dihydrofolate reductase: A4249_05055.
UDP-glucuronate <=> UDP-D-galacturonate (R01385, EC 5.1.3.6). Catalysed by UDP-glucuronate 4-epimerase: A4249_02195.
4-Amino-5-hydroxymethyl-2-methylpyrimidine => 4-Amino-2-methyl-5-(phosphooxymethyl)pyrimidine. ATP + 4-Amino-5-hydroxymethyl-2-methylpyrimidine <=> ADP + 4-Amino-2-methyl-5-(phosphooxymethyl)pyrimidine (R03471, EC 2.7.1.49). Catalysed by hydroxymethylpyrimidine/phosphomethylpyrimidine kinase: A4249_15990.
Enzyme N6-(dihydrolipoyl)lysine <=> Enzyme N6-(lipoyl)lysine. Enzyme N6-(dihydrolipoyl)lysine + NAD+ <=> Enzyme N6-(lipoyl)lysine + NADH + H+ (R07618, EC 1.8.1.4). Catalysed by dihydrolipoyl dehydrogenase: A4249_03095, A4249_04955, A4249_12120, A4249_13190.
L-Methionine => S-Adenosyl-L-methionine. Orthophosphate + Diphosphate + S-Adenosyl-L-methionine <=> ATP + L-Methionine + H2O (R00177, EC 2.5.1.6). Catalysed by S-adenosylmethionine synthetase: A4249_15405.
Nicotinamide => Nicotinate. Nicotinamide + H2O <=> Nicotinate + Ammonia (R01268, EC 3.5.1.19). Catalysed by nicotinamidase/pyrazinamidase: A4249_09315.
Nicotinate => Nicotinate D-ribonucleotide. Nicotinate D-ribonucleotide + Diphosphate + ADP + Orthophosphate <=> Nicotinate + 5-Phospho-alpha-D-ribose 1-diphosphate + ATP + H2O + H+ (R01724, EC 6.3.4.21). Catalysed by nicotinate phosphoribosyltransferase: A4249_08370.
Cob(I)alamin => Cobamide coenzyme. ATP + Cob(I)alamin <=> Triphosphate + Cobamide coenzyme (R01492, EC 2.5.1.17). Catalysed by cob(I)alamin adenosyltransferase: A4249_13860.
3-(4-Hydroxyphenyl)pyruvate => Homogentisate. 3-(4-Hydroxyphenyl)pyruvate + Oxygen <=> Homogentisate + CO2 (R02521, EC 1.13.11.27). Catalysed by 4-hydroxyphenylpyruvate dioxygenase: A4249_11205.
L-Cysteine => [Enzyme]-S-sulfanylcysteine. [Enzyme]-cysteine + L-Cysteine <=> [Enzyme]-S-sulfanylcysteine + L-Alanine (R07460, EC 2.8.1.7). Catalysed by cysteine desulfurase: A4249_04575.
7,8-Dihydrobiopterin => Tetrahydrobiopterin. Tetrahydrobiopterin + NADP+ <=> 7,8-Dihydrobiopterin + NADPH + H+ (R11765, EC 1.5.1.3). Catalysed by dihydrofolate reductase: A4249_05055.
THF-polyglutamate <=> THF-polyglutamate. ATP + THF-polyglutamate(n) + L-Glutamate <=> ADP + Orthophosphate + THF-polyglutamate(n+1) (R04241, EC 6.3.2.17). Catalysed by dihydrofolate synthase / folylpolyglutamate synthase: A4249_11310.

Modules complete in this genome:
Adenine ribonucleotide biosynthesis, IMP => ADP,ATP (M00049)
Pyrimidine ribonucleotide biosynthesis, UMP => UDP/UTP,CDP/CTP (M00052)
NAD biosynthesis, aspartate => quinolinate => NAD (M00115)
Glutathione biosynthesis, glutamate => glutathione (M00118)
Coenzyme A biosynthesis, pantothenate => CoA (M00120)
Lipoic acid biosynthesis, plants and bacteria, octanoyl-ACP => dihydrolipoyl-E2/H (M00881)
